L-glutamate degradation V (via hydroxyglutarate) in Roseicyclus elongatus
Subsystem of Roseibacterium-elongatum (paromita98/RECONSTRUCTION-OF-GENOME-SCALE-METABOLIC-MODEL), a genome-scale metabolic model of Roseicyclus elongatus. It holds 31 reactions and 11 genes.

reaction | equation | compartment | EC | gene rule | PMID
L-Glutamate:NAD+ oxidoreductase (deaminating) | H2O + NAD + L-Glutamate <=> H+ + NH3 + NADH + 2-Oxoglutarate | cytosol | 1.4.1.2 | - | -
(S)-3-Hydroxybutanoyl-CoA:NAD+ oxidoreductase | NAD + (S)-3-Hydroxybutyryl-CoA <=> H+ + NADH + Acetoacetyl-CoA | cytosol | 1.1.1.35 | NZ_CP004372_1_2295859_2297715 or NZ_CP004372_1_3503063_3505222 | -
Acetyl-CoA:acetyl-CoA C-acetyltransferase | 2 Acetyl-CoA <=> CoA + Acetoacetyl-CoA | cytosol | 2.3.1.9 | NZ_CP004372_1_2277660_2278862 or NZ_CP004372_1_3500904_3502112 or NZ_CP004372_1_807003_805837 or NZ_CP004372_1_977995_976835 | -
Acetoacetyl-CoA:acetate CoA-transferase | Acetate + Acetoacetyl-CoA <=> Acetyl-CoA + Acetoacetate | cytosol | 2.8.3.1, 2.8.3.8 | NZ_CP004372_1_1825863_1825252 and NZ_CP004372_1_1826567_1825884 | -
butanoyl-CoA:acetyl-CoA C-butanoyltransferase | Acetyl-CoA + Butyryl-CoA <=> CoA + 3-Oxohexanoyl-CoA | cytosol | 2.3.1.9, 2.3.1.16 | NZ_CP004372_1_2277660_2278862 | -
(S)-Hydroxyhexanoyl-CoA:NAD+ oxidoreductase | NAD + (S)-Hydroxyhexanoyl-CoA <=> H+ + NADH + 3-Oxohexanoyl-CoA | cytosol | 1.1.1.35 | NZ_CP004372_1_2295859_2297715 or NZ_CP004372_1_3503063_3505222 | -
Butanoyl-CoA:acetate CoA-transferase | Acetate + Butyryl-CoA <=> Acetyl-CoA + Butyrate | cytosol | 2.8.3.1, 2.8.3.8 | NZ_CP004372_1_1825863_1825252 and NZ_CP004372_1_1826567_1825884 | -
3-hydroxy-5-oxohexanoyl-CoA:acetate CoA-transferase | H+ + Acetyl-CoA + 3-Hydroxy-5-oxohexanoate <=> Acetate + 3-Hydroxy-5-oxohexanoyl-CoA | cytosol | 2.8.3.1, 2.8.3.8 | NZ_CP004372_1_1825863_1825252 and NZ_CP004372_1_1826567_1825884 | -
Acyl-CoA:acetate CoA-transferase | Acetate + Acyl-CoA => H+ + Acetyl-CoA + Alkanate | cytosol | 2.8.3.1, 2.8.3.8 | NZ_CP004372_1_1825863_1825252 and NZ_CP004372_1_1826567_1825884 | -
Acetyl-CoA:hexanoate-CoA transferase | Acetyl-CoA + Hexanoate <=> Acetate + Hexanoyl-CoA | cytosol | 2.8.3.1, 2.8.3.8 | NZ_CP004372_1_1825863_1825252 and NZ_CP004372_1_1826567_1825884 | -
(S)-3-Hydroxybutanoyl-CoA hydro-lyase | (S)-3-Hydroxybutyryl-CoA <=> H2O + Crotonyl-CoA | cytosol | 4.2.1.55 | - | -
(3R)-3-Hydroxybutanoyl-CoA hydro-lyase | (R)-3-Hydroxybutanoyl-CoA <=> H2O + Crotonyl-CoA | cytosol | 4.2.1.55 | - | -
rxn03874 | H2O + H+ + Crotonyl-CoA <=> 3-Hydroxybutanoyl-CoA | cytosol | 4.2.1.55 | - | -
Butyryl-CoA dehydrogenase (Etf complex) | 2 NADH + Crotonyl-CoA + 2 Oxidizedferredoxin => 2 NAD + Butyryl-CoA + 2 Reducedferredoxin | cytosol | 1.3.1.109 | NZ_CP004372_1_1484028_1482862 or NZ_CP004372_1_185661_184528 or NZ_CP004372_1_2983959_2985089 | -
(S)-3-Hydroxyhexadecanoyl-CoA:NAD+ oxidoreductase | NAD + (S)-3-Hydroxyhexadecanoyl-CoA <=> H+ + NADH + 3-Oxopalmitoyl-CoA | cytosol | 1.1.1.35 | NZ_CP004372_1_2295859_2297715 or NZ_CP004372_1_3503063_3505222 | -
(S)-3-Hydroxydodecanoyl-CoA:NAD+ oxidoreductase | NAD + (S)-3-Hydroxydodecanoyl-CoA <=> H+ + NADH + 3-Oxododecanoyl-CoA | cytosol | 1.1.1.35 | NZ_CP004372_1_2295859_2297715 or NZ_CP004372_1_3503063_3505222 | -
(S)-Hydroxydecanoyl-CoA:NAD+ oxidoreductase | NAD + (S)-Hydroxydecanoyl-CoA <=> H+ + NADH + 3-Oxodecanoyl-CoA | cytosol | 1.1.1.35 | NZ_CP004372_1_2295859_2297715 or NZ_CP004372_1_3503063_3505222 | -
(S)-Hydroxyoctanoyl-CoA:NAD+ oxidoreductase | NAD + (S)-Hydroxyoctanoyl-CoA <=> H+ + NADH + 3-Oxooctanoyl-CoA | cytosol | 1.1.1.35 | NZ_CP004372_1_2295859_2297715 or NZ_CP004372_1_3503063_3505222 | -
3alpha,7alpha,24-trihydroxy-5beta-cholestanoyl-CoA:NAD+ oxidoreductase | NAD + 3alpha,7alpha,24-Trihydroxy-5beta-cholestanoyl-CoA <=> H+ + NADH + 3alpha,7alpha-Dihydroxy-5beta-24-oxocholestanoyl-CoA | cytosol | 1.1.1.35 | NZ_CP004372_1_2295859_2297715 or NZ_CP004372_1_3503063_3505222 | -
3alpha,7alpha,12alpha,24-tetrahydroxy-5beta-cholestanoyl-CoA:NAD+ oxidoreductase | NAD + 3alpha,7alpha,12alpha,24-Tetrahydroxy-5beta-cholestanoyl-CoA <=> H+ + NADH + 3alpha,7alpha,12alpha-Trihydroxy-5beta-24-oxocholestanoyl-CoA | cytosol | 1.1.1.35 | NZ_CP004372_1_2295859_2297715 or NZ_CP004372_1_3503063_3505222 | -
3alpha,7alpha,12alpha,24-tetrahydroxy-5beta-cholestanoyl-CoA:NAD+ oxidoreductase | NAD + (24R,25R)-3alpha,7alpha,12alpha,24-Tetrahydroxy-5beta-cholestan-26- oyl-CoA <=> H+ + NADH + 3alpha,7alpha,12alpha-Trihydroxy-5beta-24-oxocholestanoyl-CoA | cytosol | 1.1.1.35 | NZ_CP004372_1_2295859_2297715 or NZ_CP004372_1_3503063_3505222 | -
(3S)-3-Hydroxyacyl-CoA:NAD+ oxidoreductase | NAD + (Hydroxymethylphenyl)succinyl-CoA <=> H+ + NADH + Benzoylsuccinyl-CoA | cytosol | 1.1.1.35 | NZ_CP004372_1_2295859_2297715 or NZ_CP004372_1_3503063_3505222 | -
(S)-3-hydroxyacyl-CoA:NAD+ oxidoreductase | H+ + NADH + 3-Oxoadipyl-CoA => NAD + (3S)-3-Hydroxyadipyl-CoA | cytosol | 1.1.1.35 | NZ_CP004372_1_2295859_2297715 or NZ_CP004372_1_3503063_3505222 | -
(3S)-3-Hydroxyacyl-CoA:NAD+ oxidoreductase | NAD + (S)-3-Hydroxyacyl-CoA <=> H+ + NADH + 3-Oxoacyl-CoA | cytosol | 1.1.1.35 | NZ_CP004372_1_2295859_2297715 or NZ_CP004372_1_3503063_3505222 | -
(S)-3-Hydroxytetradecanoyl-CoA:NAD+ oxidoreductase | H+ + NADH + 3-Oxotetradecanoyl-CoA => NAD + (S)-3-Hydroxytetradecanoyl-CoA | cytosol | 1.1.1.35 | NZ_CP004372_1_2295859_2297715 or NZ_CP004372_1_3503063_3505222 | -
rxn07680 | NAD + 3-Hydroxy-OPC8-CoA <=> H+ + NADH + 3-Oxo-OPC8-CoA | cytosol | 1.1.1.35 | NZ_CP004372_1_2295859_2297715 or NZ_CP004372_1_3503063_3505222 | -
rxn07684 | NAD + 3-Hydroxy-OPC6-CoA <=> H+ + NADH + 3-Oxo-OPC6-CoA | cytosol | 1.1.1.35 | NZ_CP004372_1_2295859_2297715 or NZ_CP004372_1_3503063_3505222 | -
rxn07688 | NAD + 3-Hydroxy-OPC4-CoA <=> H+ + NADH + 3-Oxo-OPC4-CoA | cytosol | 1.1.1.35 | NZ_CP004372_1_2295859_2297715 or NZ_CP004372_1_3503063_3505222 | -
3-hydroxy-5-methylhex-4-enoyl-CoA:NAD+ oxidoreductase | NAD + 3-Hydroxy-5-methylhex-4-enoyl-CoA <=> H+ + NADH + 5-Methyl-3-oxo-4-hexenoyl-CoA | cytosol | 1.1.1.35 | NZ_CP004372_1_2295859_2297715 or NZ_CP004372_1_3503063_3505222 | -
3-hydroxyacyl-CoA dehydrogenase (3-oxooctadecanoyl-CoA) | NAD + (S)-3-Hydroxyoctadecanoyl-CoA => H+ + NADH + 3-Oxostearoyl-CoA | cytosol | 1.1.1.35 | NZ_CP004372_1_2295859_2297715 or NZ_CP004372_1_3503063_3505222 | -
3-Hydroxy-2-methylpropanoate:NAD+ oxidoreductase | NAD + (2R)-3-hydroxy-2-methylpropanoate <=> H+ + NADH + (2S)-2-methyl-3-oxopropanoate | cytosol | 1.1.1.35 | NZ_CP004372_1_2295859_2297715 or NZ_CP004372_1_3503063_3505222 | -